# Cardiolipin Biosynthesis CL(18:4(6Z,9Z,12Z,15Z)/16:1(9Z)/20:2(11Z,14Z)/22:6(4Z,7Z,10Z,13Z,16Z,19Z)) (SMP0219350)

Organism: Homo sapiens
Category: Metabolite Pathway / Metabolic

## Summary
Cardiolipin (CL) is an important component of the inner mitochondrial membrane where it constitutes about 20% of the total lipid composition. It is essential for the optimal function of numerous enzymes that are involved in mitochondrial energy metabolism (Wikipedia). Cardiolipin biosynthesis occurs mainly in the mitochondria, but there also exists an alternative synthesis route for CDP-diacylglycerol that takes place in the endoplasmic reticulum. This second route may supplement this pathway. All membrane-localized enzymes are coloured dark green in the image. First, dihydroxyacetone phosphate (or glycerone phosphate) from glycolysis is used by the cytosolic enzyme glycerol-3-phosphate dehydrogenase [NAD(+)] to synthesize sn-glycerol 3-phosphate. Second, the mitochondrial outer membrane enzyme glycerol-3-phosphate acyltransferase esterifies an acyl-group to the sn-1 position of sn-glycerol 3-phosphate to form 1-acyl-sn-glycerol 3-phosphate (lysophosphatidic acid or LPA). Third, the enzyme 1-acyl-sn-glycerol-3-phosphate acyltransferase converts LPA into phosphatidic acid (PA or 1,2-diacyl-sn-glycerol 3-phosphate) by esterifying an acyl-group to the sn-2 position of the glycerol backbone. PA is then transferred to the inner mitochondrial membrane to continue cardiolipin synthesis. Fourth, magnesium-dependent phosphatidate cytidylyltransferase catalyzes the conversion of PA into CDP-diacylglycerol. Fifth, CDP-diacylglycerol--glycerol-3-phosphate 3-phosphatidyltransferase synthesizes phosphatidylglycerophosphate (PGP). Sixth, phosphatidylglycerophosphatase and protein-tyrosine phosphatase dephosphorylates PGP to form phosphatidylglycerol (PG). Last, cardiolipin synthase catalyzes the synthesis of cardiolipin by transferring a phosphatidyl group from a second CDP-diacylglycerol to PG. It requires a divalent metal cation cofactor.

## Proteins
Glycerol-3-phosphate dehydrogenase [NAD(+)], cytoplasmic (GPD1, P21695); 1-Acyl-sn-glycerol-3-phosphate acyltransferase epsilon (AGPAT5, Q9NUQ2); Phosphatidate cytidylyltransferase 2 (CDS2, O95674); CDP-diacylglycerol--glycerol-3-phosphate 3-phosphatidyltransferase, mitochondrial (PGS1, Q32NB8); Phosphatidylglycerophosphatase and protein-tyrosine phosphatase 1 (PTPMT1, Q8WUK0); Cardiolipin synthase (CRLS1, Q9UJA2); Glycerol-3-phosphate acyltransferase

## Genes in the diagram
GPAM

## Metabolites
Coenzyme A; Cytidine monophosphate; Cytidine triphosphate; Dihydroxyacetone phosphate; Glycerol 3-phosphate; Hydrogen Ion; LysoPA(18:4(6Z,9Z,12Z,15Z)/0:0); NAD; NADH; PA(18:4(6Z,9Z,12Z,15Z)/16:1(9Z)); Palmitoleyl-CoA; PG(16:0/16:0); Phosphate; Pyrophosphate; Stearidonoyl-CoA; Water

## Reactions among these elements
1. Dihydroxyacetone phosphate + NADH => Glycerol 3-phosphate + NAD; enzyme: Glycerol-3-phosphate dehydrogenase [NAD(+)], cytoplasmic (GPD1)
2. Stearidonoyl-CoA + Glycerol 3-phosphate => Coenzyme A + LysoPA(18:4(6Z,9Z,12Z,15Z)/0:0); enzyme: Glycerol-3-phosphate acyltransferase (GPAM)

## References
PMID 16678169, PMID 21173190, PMID 22409430, PMID 18238778, PMID 16460752, PMID 24549054, PMID 7772607, PMID 14702039, PMID 17974005